# Lysine degradation - Streptococcus agalactiae NGBS572
KEGG pathway sagg00310
Organism: Streptococcus agalactiae NGBS572 (Prokaryotes > Bacteria > Bacilli > Streptococcus)
Derived from the reference map by orthology, which does not show that the pathway is active here.
Class: Metabolism > Amino acid metabolism

[Reactions]
- 5-Oxopentanoate <=> Glutarate. 5-Oxopentanoate + NAD+ + H2O <=> Glutarate + NADH + H+ (R02401, EC 1.2.1.20). Catalysed by succinate-semialdehyde dehydrogenase / glutarate-semialdehyde dehydrogenase: EN73_05795.
- (S)-3-Hydroxybutanoyl-CoA <=> Acetoacetyl-CoA. (S)-3-Hydroxybutanoyl-CoA + NAD+ <=> Acetoacetyl-CoA + NADH + H+ (R01975, EC 1.1.1.35). Catalysed by 3-hydroxyacyl-CoA dehydrogenase: EN73_08195.
- Acetoacetyl-CoA => Acetyl-CoA. 2 Acetyl-CoA <=> CoA + Acetoacetyl-CoA (R00238, EC 2.3.1.9). Catalysed by acetyl-CoA C-acetyltransferase: EN73_02795.
- Enzyme N6-(dihydrolipoyl)lysine => Enzyme N6-(lipoyl)lysine. Enzyme N6-(dihydrolipoyl)lysine + NAD+ <=> Enzyme N6-(lipoyl)lysine + NADH + H+ (R07618, EC 1.8.1.4). Catalysed by dihydrolipoyl dehydrogenase: EN73_04840.
